Pseudomonas_E_qingdaonensis_S29_bc29__testmultiplegenomes.RAST.fbamodel (TheMEMOLab/SalmonMicrobialGenomeAtlas_SMGA): Vitamin B6 metabolism
Organism: an organism or community that the file does not name
11 reactions and 11 genes.
The model file names no subsystems; reactions are grouped by the subsystem or pathway that their identifiers have in BiGG, VMH, KEGG or MetaCyc, so a group may be only a fragment of its pathway.

reaction | equation | compartment | EC | gene rule | PMID
pyridoxine 5'-phosphate synthase | 1-deoxy-D-xylulose5-phosphate + 3-Amino-2-oxopropyl phosphate => 2 H2O + Phosphate + H+ + Pyridoxine phosphate | cytosol_0 | 2.6.99.2 | Pseudomonas_E_qingdaonensis_S29_bc29__testmultiplegenomes.RAST.CDS.6241 | -
Pyridoxine 5-phosphate:oxygen oxidoreductase (deaminating) | O2 + Pyridoxine phosphate => Pyridoxal phosphate + H2O2 | cytosol_0 | 1.4.3.5 | Pseudomonas_E_qingdaonensis_S29_bc29__testmultiplegenomes.RAST.CDS.70 | -
D-erythrose 4-phosphate:NAD+ oxidoreductase | H2O + NAD + D-Erythrose4-phosphate => NADH + 2 H+ + 4-Phosphoerythronate | cytosol_0 | 1.2.1.72 | Pseudomonas_E_qingdaonensis_S29_bc29__testmultiplegenomes.RAST.CDS.4274 or Pseudomonas_E_qingdaonensis_S29_bc29__testmultiplegenomes.RAST.CDS.4275 | -
4-phospho-D-erythronate:NAD+ 2-oxidoreductase | NAD + 4-Phosphoerythronate <=> NADH + H+ + 2-Oxo-3-hydroxy-4-phosphobutanoate | cytosol_0 | 1.1.1.290 | Pseudomonas_E_qingdaonensis_S29_bc29__testmultiplegenomes.RAST.CDS.565 or Pseudomonas_E_qingdaonensis_S29_bc29__testmultiplegenomes.RAST.CDS.566 | -
O-Phospho-4-hydroxy-L-threonine:2-oxoglutarate aminotransferase | 2-Oxoglutarate + 4-(Phosphonooxy)-threonine <=> L-Glutamate + 2-Oxo-3-hydroxy-4-phosphobutanoate | cytosol_0 | 2.6.1.52 | Pseudomonas_E_qingdaonensis_S29_bc29__testmultiplegenomes.RAST.CDS.286 or Pseudomonas_E_qingdaonensis_S29_bc29__testmultiplegenomes.RAST.CDS.287 | -
NAD-dependent threonine 4-phosphate dehydrogenase | NAD + 4-(Phosphonooxy)-threonine <=> NADH + H+ + 2-Amino-3-oxo-4-phosphonooxybutyrate | cytosol_0 | 1.1.1.262 | Pseudomonas_E_qingdaonensis_S29_bc29__testmultiplegenomes.RAST.CDS.5454 | -
ATP:pyridoxal 5'-phosphotransferase | ATP + Pyridoxal => ADP + Pyridoxal phosphate + H+ | cytosol_0 | 2.7.1.35 | Pseudomonas_E_qingdaonensis_S29_bc29__testmultiplegenomes.RAST.CDS.4908 | -
O-Phospho-4-hydroxy-L-threonine phospho-lyase (adding water) | H2O + 4-(Phosphonooxy)-threonine => Phosphate + 4-Hydroxy-L-threonine | cytosol_0 | 4.2.3.1 | Pseudomonas_E_qingdaonensis_S29_bc29__testmultiplegenomes.RAST.CDS.3376 | -
ATP pyridoxine 5 phosphotransferase | ATP + Pyridoxol => ADP + H+ + Pyridoxine phosphate | cytosol_0 | 2.7.1.-, 2.7.1.35 | Pseudomonas_E_qingdaonensis_S29_bc29__testmultiplegenomes.RAST.CDS.4908 | -
ATP:pyridoxal 5'-phosphotransferase | ATP + PM => ADP + H+ + Pyridoxamine phosphate | cytosol_0 | 2.7.1.35 | Pseudomonas_E_qingdaonensis_S29_bc29__testmultiplegenomes.RAST.CDS.4908 | -
Pyridoxamine-5'-phosphate:oxygen oxidoreductase (deaminating) | H2O + O2 + Pyridoxamine phosphate => NH3 + Pyridoxal phosphate + H2O2 | cytosol_0 | 1.4.3.5 | Pseudomonas_E_qingdaonensis_S29_bc29__testmultiplegenomes.RAST.CDS.70 | -

Genes: Pseudomonas_E_qingdaonensis_S29_bc29__testmultiplegenomes.RAST.CDS.6241, Pseudomonas_E_qingdaonensis_S29_bc29__testmultiplegenomes.RAST.CDS.4274, Pseudomonas_E_qingdaonensis_S29_bc29__testmultiplegenomes.RAST.CDS.4275, Pseudomonas_E_qingdaonensis_S29_bc29__testmultiplegenomes.RAST.CDS.70, Pseudomonas_E_qingdaonensis_S29_bc29__testmultiplegenomes.RAST.CDS.5454, Pseudomonas_E_qingdaonensis_S29_bc29__testmultiplegenomes.RAST.CDS.565, Pseudomonas_E_qingdaonensis_S29_bc29__testmultiplegenomes.RAST.CDS.566, Pseudomonas_E_qingdaonensis_S29_bc29__testmultiplegenomes.RAST.CDS.4908, Pseudomonas_E_qingdaonensis_S29_bc29__testmultiplegenomes.RAST.CDS.3376, Pseudomonas_E_qingdaonensis_S29_bc29__testmultiplegenomes.RAST.CDS.286, Pseudomonas_E_qingdaonensis_S29_bc29__testmultiplegenomes.RAST.CDS.287